A KEGG organism pathway
Organism: Haliaeetus leucocephalus (bald eagle) (Eukaryotes > Animals > Birds > Accipitriformes)
The steps and any description are KEGG's general ones. This genome's genes are matched to them by orthology.
Only part of this genome's gene assignments is listed here. (part 13 of 13)

## Further reactions
GD1a <=> GM1b. CMP-N-acetylneuraminate + GM1b <=> CMP + GD1a (R05959, EC 2.4.3.7). Catalysed by N-acetylgalactosaminide alpha-2,6-sialyltransferase (sialyltransferase 7C): ST6GALNAC3; N-acetylgalactosaminide alpha-2,6-sialyltransferase (sialyltransferase 7D): ST6GALNAC4; N-acetylgalactosaminide alpha-2,6-sialyltransferase (sialyltransferase 7E): ST6GALNAC5 (104841095); N-acetylgalactosaminide alpha-2,6-sialyltransferase (sialyltransferase 7F): ST6GALNAC6.
Forssman antigen <=> Globoside. UDP-N-acetyl-D-galactosamine + Globoside <=> UDP + Forssman antigen (R05965, EC 2.4.1.88). Catalysed by globoside alpha-N-acetylgalactosaminyltransferase: GBGT1.
Forssman antigen <=> Globoside. H2O + Forssman antigen <=> N-Acetyl-D-galactosamine + Globoside (R05966, EC 3.2.1.49). Catalysed by alpha-N-acetylgalactosaminidase: NAGA (104834577).
Sialyl-3-paragloboside <=> IV3NeuAc,III3Fuc-nLc4Cer. GDP-L-fucose + Sialyl-3-paragloboside <=> GDP + IV3NeuAc,III3Fuc-nLc4Cer (R06075, EC 2.4.1.65, 2.4.1.-). Catalysed by galactoside 3(4)-fucosyltransferase 3: 104828543; galactoside alpha-1,3-fucosyltransferase 4: FUT4; galactoside alpha-1,3-fucosyltransferase 7: FUT7 (104829981).
Fuc-Lc4Cer <=> Lc4Cer. GDP-L-fucose + Lc4Cer <=> GDP + Fuc-Lc4Cer (R06155, EC 2.4.1.65). Catalysed by galactoside 3(4)-fucosyltransferase 3: 104828543.
Type IA glycolipid <=> ALeb glycolipid. GDP-L-fucose + Type IA glycolipid <=> GDP + ALeb glycolipid (R06162, EC 2.4.1.65). Catalysed by galactoside 3(4)-fucosyltransferase 3: 104828543.
L-Allothreonine <=> Glycine. L-Allothreonine <=> Glycine + Acetaldehyde (R06171, EC 4.1.2.48). Catalysed by threonine aldolase: 104832129.
20-HETE <=> Arachidonate. Arachidonate + [Reduced NADPH---hemoprotein reductase] + Oxygen <=> 20-HETE + [Oxidized NADPH---hemoprotein reductase] + H2O (R07041, EC 1.14.14.80). Catalysed by long-chain fatty acid omega-monooxygenase: 104843342.
11H-14,15-EETA <=> 15(S)-HPETE. 15(S)-HPETE <=> 11H-14,15-EETA (R07043, EC 1.14.14.1). Catalysed by cytochrome P450 family 2 subfamily C: 104831888.
15(S)-HPETE <=> (15S)-15-Hydroxy-5,8,11-cis-13-trans-eicosatetraenoate. 2 Glutathione + 15(S)-HPETE <=> Glutathione disulfide + (15S)-15-Hydroxy-5,8,11-cis-13-trans-eicosatetraenoate + H2O (R07035, EC 1.11.1.12). Catalysed by phospholipid-hydroperoxide glutathione peroxidase: GPX4.
15(S)-HPETE <=> 15H-11,12-EETA (R07042, EC 1.14.14.1). Catalysed by cytochrome P450 family 2 subfamily C: 104831888.
19(S)-HETE <=> Arachidonate. Arachidonate + [Reduced NADPH---hemoprotein reductase] + Oxygen <=> 19(S)-HETE + [Oxidized NADPH---hemoprotein reductase] + H2O (R07046, EC 1.14.14.80). Catalysed by long-chain fatty acid omega-monooxygenase: 104843342.
9(10)-EpOME <=> Linoleate. Linoleate + Oxygen + NADPH + H+ <=> 9(10)-EpOME + NADP+ + H2O (R07055, EC 1.14.14.1). Catalysed by cytochrome P450 family 2 subfamily C: 104831888.
12(13)-EpOME <=> Linoleate. Linoleate + Oxygen + NADPH + H+ <=> 12(13)-EpOME + NADP+ + H2O (R07056, EC 1.14.14.1). Catalysed by cytochrome P450 family 2 subfamily C: 104831888.
1-(1-Alkenyl)-sn-glycero-3-phosphoethanolamine <=> O-1-Alk-1-enyl-2-acyl-sn-glycero-3-phosphoethanolamine. O-1-Alk-1-enyl-2-acyl-sn-glycero-3-phosphoethanolamine + H2O <=> 1-(1-Alkenyl)-sn-glycero-3-phosphoethanolamine + Carboxylate (R07379, EC 3.1.1.4). Catalysed by secretory phospholipase A2: PLA2G12A, 104831681, PLA2G1B, 104837855, 104838002, PLA2G10, PLA2G12B; cytosolic phospholipase A2: 104839654, 104839736, 104839738; calcium-independent phospholipase A2: PLA2G6.
1-(1-Alkenyl)-sn-glycero-3-phosphoethanolamine <=> 1-(1-Alkenyl)-sn-glycerol. 1-(1-Alkenyl)-sn-glycero-3-phosphoethanolamine + H2O <=> 1-(1-Alkenyl)-sn-glycerol + Ethanolamine phosphate (R07380, EC 3.1.4.-). Catalysed by ectonucleotide pyrophosphatase/phosphodiesterase family member 6: ENPP6 (104833418).
1-(1-Alkenyl)-sn-glycero-3-phosphoethanolamine <=> 1-(1-Alkenyl)-sn-glycero-3-phosphate. 1-(1-Alkenyl)-sn-glycero-3-phosphoethanolamine + H2O <=> 1-(1-Alkenyl)-sn-glycero-3-phosphate + Ethanolamine (R07388, EC 3.1.4.39). Catalysed by lysophospholipase D: GDPD1 (104835652).
9-cis-Retinol <=> 9-cis-Retinal. 9-cis-Retinol + NAD+ <=> 9-cis-Retinal + NADH + H+ (R08382, EC 1.1.1.315). Catalysed by 11-cis-retinol dehydrogenase / 3alpha-hydroxysteroid dehydrogenase: RDH5.
9-cis-Retinal <=> 9-cis-Retinoic acid. 9-cis-Retinal + Oxygen + H2O <=> 9-cis-Retinoic acid + Hydrogen peroxide (R08384, EC 1.2.3.1). Catalysed by aldehyde oxidase: AOX1, 104832748.
9-cis-Retinal <=> 9-cis-Retinoic acid. 9-cis-Retinal + NAD+ + H2O <=> 9-cis-Retinoic acid + NADH + H+ (R08385, EC 1.2.1.36). Catalysed by retinal dehydrogenase: ALDH1A1, ALDH1A2, ALDH1A3.
9-cis-Retinol <=> 9-cis-Retinal. 9-cis-Retinol + NADP+ <=> 9-cis-Retinal + NADPH + H+ (R08383, EC 1.1.1.-). Catalysed by retinol dehydrogenase 12: 104835922.
Allopregnanolone <=> 5alpha-Pregnane-3alpha,17alpha-diol-20-one. Allopregnanolone + [Reduced NADPH---hemoprotein reductase] + Oxygen <=> 5alpha-Pregnane-3alpha,17alpha-diol-20-one + [Oxidized NADPH---hemoprotein reductase] + H2O (R13213, EC 1.14.14.19). Catalysed by steroid 17alpha-monooxygenase / 17alpha-hydroxyprogesterone deacetylase: 104830098.
N-Acetyl-D-galactosamine <=> N-Acetyl-alpha-D-galactosamine 1-phosphate. N-Acetyl-D-galactosamine + ATP <=> N-Acetyl-alpha-D-galactosamine 1-phosphate + ADP (R08967, EC 2.7.1.157). Catalysed by N-acetylgalactosamine kinase: GALK2 (104834502).
Links Long-chain acyl-CoA and CoA. Long-chain acyl-CoA + H2O <=> Long-chain fatty acid + CoA (R09450, EC 3.1.2.2). Catalysed by acyl-coenzyme A thioesterase 1/2/4: 104839728; acyl-coenzyme A thioesterase THEM4: THEM4 (104831371); acyl-coenzyme A thioesterase 7: ACOT7; acyl-coenzyme A thioesterase MBLAC2: MBLAC2 (104838347).
Phosphatidylinositol-3,4,5-trisphosphate <=> 1-Phosphatidyl-1D-myo-inositol 3,4-bisphosphate. Phosphatidylinositol-3,4,5-trisphosphate + H2O <=> 1-Phosphatidyl-1D-myo-inositol 3,4-bisphosphate + Orthophosphate (R09827, EC 3.1.3.36, 3.1.3.86). Catalysed by inositol polyphosphate 5-phosphatase INPP5B/F: OCRL, INPP5B; phosphatidylinositol-3,4,5-trisphosphate 5-phosphatase 1: INPP5D (104832166); phosphatidylinositol-3,4,5-trisphosphate 5-phosphatase 2: 104834863, INPPL1 (104837562); inositol polyphosphate 5-phosphatase INPP5E: INPP5E; synaptojanin: SYNJ2, SYNJ1.
Leukotriene C4 <=> Leukotriene D4. Leukotriene C4 + H2O <=> Leukotriene D4 + L-Glutamate (R09875, EC 3.4.19.14). Catalysed by gamma-glutamyltranspeptidase / glutathione hydrolase / leukotriene-C4 hydrolase: GGT1, GGT5.
2,3-Epoxymenaquinone <=> Menaquinone. 2,3-Epoxymenaquinone + Dithiothreitol <=> Menaquinone + Oxidized dithiothreitol + H2O (R09992, EC 1.17.4.4). Catalysed by vitamin-K-epoxide reductase (warfarin-sensitive): VKORC1L1.
Linamarin <=> Acetone cyanohydrin. Linamarin + H2O <=> Acetone cyanohydrin + beta-D-Glucose (R10040, EC 3.2.1.21). Catalysed by beta-glucosidase: 104837264.
N-Acetylaspartylglutamylglutamate <=> N-Acetylaspartylglutamate. N-Acetylaspartylglutamylglutamate + H2O <=> N-Acetylaspartylglutamate + L-Glutamate (R10688, EC 3.4.17.21). Catalysed by glutamate carboxypeptidase II (folate hydrolase 1): 104838486.
N-Acetylaspartylglutamate <=> N-Acetyl-L-aspartate. ATP + N-Acetyl-L-aspartate + L-Glutamate <=> ADP + Orthophosphate + N-Acetylaspartylglutamate (R10678, EC 6.3.2.41). Catalysed by beta-citrylglutamate/N-acetylaspartylglutamate synthase: RIMKLB.
N-Acetylaspartylglutamate <=> N-Acetyl-L-aspartate. N-Acetylaspartylglutamate + H2O <=> N-Acetyl-L-aspartate + L-Glutamate (R10687, EC 3.4.17.21). Catalysed by glutamate carboxypeptidase II (folate hydrolase 1): 104838486.
Very-long-chain (3R)-3-hydroxyacyl-CoA <=> Very-long-chain 3-oxoacyl-CoA. Very-long-chain (3R)-3-hydroxyacyl-CoA + NADP+ <=> Very-long-chain 3-oxoacyl-CoA + NADPH + H+ (R10826, EC 1.1.1.330). Catalysed by 17beta-estradiol 17-dehydrogenase / very-long-chain 3-oxoacyl-CoA reductase: HSD17B12.
Very-long-chain (3R)-3-hydroxyacyl-CoA <=> Very-long-chain trans-2,3-dehydroacyl-CoA. Very-long-chain (3R)-3-hydroxyacyl-CoA <=> Very-long-chain trans-2,3-dehydroacyl-CoA + H2O (R10827, EC 4.2.1.134). Catalysed by very-long-chain (3R)-3-hydroxyacyl-CoA dehydratase: HACD4 (104829917), HACD2 (104832571), HACD3 (104834601), HACD1 (104838119).
1-Phosphatidyl-1D-myo-inositol 3,5-bisphosphate <=> 1-Phosphatidyl-1D-myo-inositol 5-phosphate. 1-Phosphatidyl-1D-myo-inositol 3,5-bisphosphate + H2O <=> 1-Phosphatidyl-1D-myo-inositol 5-phosphate + Orthophosphate (R10928, EC 3.1.3.95). Catalysed by myotubularin: MTM1; myotubularin-related protein 1/2: MTMR1 (104832647), MTMR2 (104838462); myotubularin-related protein 3/4: MTMR3 (104829217), MTMR4 (104843153); myotubularin-related protein 6/7/8: MTMR8 (104832728), MTMR7 (104833425), MTMR6 (104834958); myotubularin-related protein 14: MTMR14 (104835529).
1-Phosphatidyl-1D-myo-inositol 5-phosphate <=> 1-Phosphatidyl-D-myo-inositol 4,5-bisphosphate. ATP + 1-Phosphatidyl-1D-myo-inositol 5-phosphate <=> ADP + 1-Phosphatidyl-D-myo-inositol 4,5-bisphosphate (R05803, EC 2.7.1.149). Catalysed by 1-phosphatidylinositol-5-phosphate 4-kinase: PIP4K2C (104835064), PIP4K2A (104839915), PIP4K2B (104842890).
(S)-2-Aminobutanoate <=> 2-Oxobutanoate. (S)-2-Aminobutanoate + 2-Oxoglutarate <=> 2-Oxobutanoate + L-Glutamate (R10991, EC 2.6.1.42). Catalysed by branched-chain amino acid aminotransferase: BCAT1.
(S)-2-Aminobutanoate <=> 2-Oxobutanoate. L-Alanine + 2-Oxobutanoate <=> Pyruvate + (S)-2-Aminobutanoate (R10992, EC 2.6.1.44). Catalysed by alanine-glyoxylate transaminase / (R)-3-amino-2-methylpropionate-pyruvate transaminase: AGXT2.
(S)-2-Aminobutanoate <=> gamma-L-Glutamyl-L-2-aminobutyrate. ATP + L-Glutamate + (S)-2-Aminobutanoate <=> ADP + Orthophosphate + gamma-L-Glutamyl-L-2-aminobutyrate (R10993, EC 6.3.2.2). Catalysed by glutamate---cysteine ligase catalytic subunit: GCLC.
gamma-L-Glutamyl-L-2-aminobutyrate <=> Ophthalmate. ATP + gamma-L-Glutamyl-L-2-aminobutyrate + Glycine <=> ADP + Orthophosphate + Ophthalmate (R10994, EC 6.3.2.3). Catalysed by glutathione synthase: GSS.
1-Phosphatidyl-1D-myo-inositol 3,5-bisphosphate <=> 1-Phosphatidyl-1D-myo-inositol 3-phosphate. 1-Phosphatidyl-1D-myo-inositol 3,5-bisphosphate + H2O <=> 1-Phosphatidyl-1D-myo-inositol 3-phosphate + Orthophosphate (R12124, EC 3.1.3.-). Catalysed by phosphatidylinositol 3,5-bisphosphate 5-phosphatase: FIG4 (104828157).
Polyprenol <=> Dolichol. Dolichol + NADP+ <=> Polyprenol + NADPH + H+ (R12299, EC 1.3.1.94). Catalysed by 3-oxo-5-alpha-steroid 4-dehydrogenase 3 / polyprenol reductase: SRD5A3.
Dolichol <=> Dolichyl phosphate. CTP + Dolichol <=> CDP + Dolichyl phosphate (R01018, EC 2.7.1.108). Catalysed by dolichol kinase: DOLK (104833926).
Dolichol <=> Dolichal. Dolichol + NADP+ <=> Dolichal + NADPH + H+ (R13403, EC 1.1.1.441). Catalysed by polyprenol dehydrogenase [NAD(P)H]: DHRSX (104839867).
Dolichal <=> ditrans,polycis-Polyprenal. Dolichal + NADP+ <=> ditrans,polycis-Polyprenal + NADPH + H+ (R13444, EC 1.3.1.94). Catalysed by 3-oxo-5-alpha-steroid 4-dehydrogenase 3 / polyprenol reductase: SRD5A3.
C22972 <=> C22966 + Hexadecanoic acid. C22972 + H2O <=> C22966 + Hexadecanoic acid (R12687, EC 3.-.-.-). Catalysed by GPI inositol-deacylase: PGAP1.
C22966 <=> C22967. C22966 + H2O <=> C22967 + Unsaturated fatty acid (R13395, EC 3.1.1.-). Catalysed by post-GPI attachment to proteins factor 3: PGAP3.
Daidzin <=> Daidzein. Daidzin + H2O <=> Daidzein + beta-D-Glucose (R13051, EC 3.2.1.21). Catalysed by beta-glucosidase: 104837264.
Type II A antigen <=> III3,IV2Fuca,IV3GalNAca-nLc4-Cer. Type II A antigen + GDP-L-fucose <=> III3,IV2Fuca,IV3GalNAca-nLc4-Cer + GDP (R13173, EC 2.4.1.65). Catalysed by galactoside 3(4)-fucosyltransferase 3: 104828543.
5alpha-Pregnane-3,20-dione <=> 5alpha-Pregnan-17alpha-ol-3,20-dione. 5alpha-Pregnane-3,20-dione + [Reduced NADPH---hemoprotein reductase] + Oxygen <=> 5alpha-Pregnan-17alpha-ol-3,20-dione + [Oxidized NADPH---hemoprotein reductase] + H2O (R13212, EC 1.14.14.19). Catalysed by steroid 17alpha-monooxygenase / 17alpha-hydroxyprogesterone deacetylase: 104830098.
(GlcN)1 (Man)3 (EtN)2 (P)2 (protein)1 (Ino-P)1 <=> (GalNAc)1 (GlcN)1 (Man)3 (EtN)2 (P)2 (protein)1 (Ino-P)1. UDP-N-acetyl-D-galactosamine + G13046 <=> UDP + G13350 (R13390). Catalysed by post-GPI attachment to proteins factor 4: PGAP4 (104832393).
(GalNAc)1 (GlcN)1 (Man)3 (EtN)2 (P)2 (protein)1 (Ino-P)1 <=> (Gal)1 (GalNAc)1 (GlcN)1 (Man)3 (EtN)2 (P)2 (protein)1 (Ino-P)1. UDP-D-galactose + G13350 <=> UDP + G13351 (R13391, EC 2.4.1.62). Catalysed by ganglioside galactosyltransferase: B3GALT4.
Polyprenol <=> ditrans,polycis-Polyprenal. Polyprenol + NAD+ <=> ditrans,polycis-Polyprenal + NADH + H+ (R13402, EC 1.1.1.441). Catalysed by polyprenol dehydrogenase [NAD(P)H]: DHRSX.
21-Deoxycortisol <=> 11beta-Hydroxyandrost-4-ene-3,17-dione. 21-Deoxycortisol + [Reduced NADPH---hemoprotein reductase] + Oxygen <=> 11beta-Hydroxyandrost-4-ene-3,17-dione + Acetate + [Oxidized NADPH---hemoprotein reductase] + H2O (R13460, EC 1.14.14.32). Catalysed by steroid 17alpha-monooxygenase / 17alpha-hydroxyprogesterone deacetylase: 104830098.
Acyl-[acyl-carrier protein] + Malonyl-[acyl-carrier protein] <=> 3-Oxoacyl-[acyl-carrier protein] + CO2 + Acyl-carrier protein (R02768, EC 2.3.1.179). Catalysed by 3-oxoacyl-[acyl-carrier-protein] synthase II: OXSM.

## Other genes on the map
104842602: ubiquinol-cytochrome c reductase iron-sulfur subunit [K00411; EC 7.1.1.8]
104831322: ubiquinol-cytochrome c reductase cytochrome c1 subunit [K00413]
104834600: ubiquinol-cytochrome c reductase core subunit 1 [K00414]
104833500: ubiquinol-cytochrome c reductase core subunit 2 [K00415]
104841046: ubiquinol-cytochrome c reductase subunit 6 [K00416]
104837743: ubiquinol-cytochrome c reductase subunit 7 [K00417]
104838836: ubiquinol-cytochrome c reductase subunit 8 [K00418]
104829216: ubiquinol-cytochrome c reductase subunit 9 [K00419]
104831189: ubiquinol-cytochrome c reductase subunit 10 [K00420]
SCD5 (104829905): stearoyl-CoA desaturase (Delta-9 desaturase) [K00507; EC 1.14.19.1]
104836746: stearoyl-CoA desaturase (Delta-9 desaturase) [K00507; EC 1.14.19.1]
104831694: galactosylgalactosylxylosylprotein 3-beta-glucuronosyltransferase 1 [K00735; EC 2.4.1.135]
B3GAT1 (104840465): galactosylgalactosylxylosylprotein 3-beta-glucuronosyltransferase 1 [K00735; EC 2.4.1.135]
ST6GAL2 (104836904): beta-galactoside alpha-2,6-sialyltransferase (sialyltransferase 2) [K00779; EC 2.4.3.1]
104836597: H+/K+-exchanging ATPase subunit alpha [K01542; EC 7.2.2.19]
ATP4B (104836891): H+/K+-exchanging ATPase subunit beta [K01543; EC 7.2.2.19]
ATP12A (104840466): non-gastric H+/K+-exchanging ATPase [K01544; EC 7.2.2.19]
GLCE (104834629): heparosan-N-sulfate-glucuronate 5-epimerase [K01793; EC 5.1.3.17]
ATP5PB (104839449): F-type H+-transporting ATPase subunit b [K02127]
ATP5MC2 (104830274): F-type H+-transporting ATPase subunit c [K02128]
ATP5MC3 (104831010): F-type H+-transporting ATPase subunit c [K02128]
ATP5MC1 (104842864): F-type H+-transporting ATPase subunit c [K02128]
ATP5MF (104833589): F-type H+-transporting ATPase subunit f [K02130]
ATP5PF (104842754): F-type H+-transporting ATPase subunit 6 [K02131]
ATP5F1A (104841364): F-type H+-transporting ATPase subunit alpha [K02132]
ATP5F1B (104830354): F-type H+-transporting ATPase subunit beta [K02133; EC 7.1.2.2]
ATP5F1D (104829165): F-type H+-transporting ATPase subunit delta [K02134]
ATP5F1E (104833057): F-type H+-transporting ATPase subunit epsilon [K02135]
ATP5F1C (104840209): F-type H+-transporting ATPase subunit gamma [K02136]
ATP5PO (104839850): F-type H+-transporting ATPase subunit O [K02137]
ATP5PD (104839162): F-type H+-transporting ATPase subunit d [K02138]
ATP5MG (104836376): F-type H+-transporting ATPase subunit g [K02140]
ATP6V1H (104841353): V-type H+-transporting ATPase subunit H [K02144]
104831374: V-type H+-transporting ATPase subunit A [K02145; EC 7.1.2.2]
ATP6V1A (104831727): V-type H+-transporting ATPase subunit A [K02145; EC 7.1.2.2]
ATP6V0D2 (104832152): V-type H+-transporting ATPase subunit d [K02146]
ATP6V0D1 (104841907): V-type H+-transporting ATPase subunit d [K02146]
ATP6V1B2 (104828823): V-type H+-transporting ATPase subunit B [K02147]
ATP6V1B1 (104840120): V-type H+-transporting ATPase subunit B [K02147]
ATP6V1C2 (104831241): V-type H+-transporting ATPase subunit C [K02148]
ATP6V1C1 (104837713): V-type H+-transporting ATPase subunit C [K02148]
ATP6V1D (104835927): V-type H+-transporting ATPase subunit D [K02149]
ATP6V1E1 (104830926): V-type H+-transporting ATPase subunit E [K02150]
ATP6V1G3 (104829268): V-type H+-transporting ATPase subunit G [K02152]
ATP6V1G1 (104834053): V-type H+-transporting ATPase subunit G [K02152]
104830146: V-type H+-transporting ATPase subunit e [K02153]
ATP6V0E1 (104839115): V-type H+-transporting ATPase subunit e [K02153]
TCIRG1 (104829811): V-type H+-transporting ATPase subunit a [K02154]
ATP6V0A4 (104830983): V-type H+-transporting ATPase subunit a [K02154]
ATP6V0A2 (104840927): V-type H+-transporting ATPase subunit a [K02154]
ATP6V0A1 (104842946): V-type H+-transporting ATPase subunit a [K02154]
ATP6V0C (104830391): V-type H+-transporting ATPase 16kDa proteolipid subunit [K02155]
104838804: cytochrome c oxidase assembly protein subunit 11 [K02258]
104831709: cytochrome c oxidase assembly protein subunit 17 [K02260]
104839358: cytochrome c oxidase subunit 4 [K02263]
104834387: cytochrome c oxidase subunit 5a [K02264]
104836196: cytochrome c oxidase subunit 6a [K02266]
104837728: cytochrome c oxidase subunit 6c [K02268]
104832708: cytochrome c oxidase subunit 7b [K02271]
104838353: cytochrome c oxidase subunit 7c [K02272]
GNPDA2 (104836110): glucosamine-6-phosphate deaminase [K02564; EC 3.5.99.6]
GNPDA1 (104838831): glucosamine-6-phosphate deaminase [K02564; EC 3.5.99.6]
NDST1 (104839087): heparan sulfate N-deacetylase/N-sulfotransferase NDST1 [K02576; EC 3.5.1.-, 2.8.2.8]
NDST2 (104831904): heparan sulfate N-deacetylase/N-sulfotransferase NDST2 [K02577; EC 3.5.1.-, 2.8.2.8]
NDST3 (104836803): heparan sulfate N-deacetylase/N-sulfotransferase NDST3 [K02578; EC 3.5.1.-, 2.8.2.8]
NDST4 (104836801): heparan sulfate N-deacetylase/N-sulfotransferase NDST4 [K02579; EC 3.5.1.-, 2.8.2.8]
104842569: MFS transporter, PAT family, solute carrier family 33 (acetyl-CoA transportor), member 1 [K03372; EC 2.3.1.-]
ATP6V0B (104841077): V-type H+-transporting ATPase 21kDa proteolipid subunit [K03661]
ATP6AP1 (104840395): V-type H+-transporting ATPase S1 subunit [K03662]
ST3GAL6 (104831652): N-acetyllactosaminide alpha-2,3-sialyltransferase (sialyltransferase 10) [K03792; EC 2.4.3.6]
NDUFS4 (104829360): NADH dehydrogenase (ubiquinone) Fe-S protein 4 [K03937]
NDUFS5 (104837141): NADH dehydrogenase (ubiquinone) Fe-S protein 5 [K03938]
NDUFS6 (104841735): NADH dehydrogenase (ubiquinone) Fe-S protein 6 [K03939]
NDUFV3 (104839781): NADH dehydrogenase (ubiquinone) flavoprotein 3 [K03944]
NDUFA1 (104832667): NADH dehydrogenase (ubiquinone) 1 alpha subcomplex subunit 1 [K03945]
NDUFA2 (104830807): NADH dehydrogenase (ubiquinone) 1 alpha subcomplex subunit 2 [K03946]
COXFA4 (104828042): NADH dehydrogenase (ubiquinone) 1 alpha subcomplex subunit 4 [K03948]
COXFA4L2 (104830363): NADH dehydrogenase (ubiquinone) 1 alpha subcomplex subunit 4 [K03948]
NDUFA5 (104840394): NADH dehydrogenase (ubiquinone) 1 alpha subcomplex subunit 5 [K03949]
NDUFA6 (104828531): NADH dehydrogenase (ubiquinone) 1 alpha subcomplex subunit 6 [K03950]
NDUFA7 (104840727): NADH dehydrogenase (ubiquinone) 1 alpha subcomplex subunit 7 [K03951]
NDUFA8 (104833823): NADH dehydrogenase (ubiquinone) 1 alpha subcomplex subunit 8 [K03952]
NDUFA9 (104836644): NADH dehydrogenase (ubiquinone) 1 alpha subcomplex subunit 9 [K03953]
NDUFA10 (104832899): NADH dehydrogenase (ubiquinone) 1 alpha subcomplex subunit 10 [K03954]
NDUFA11 (104839964): NADH dehydrogenase (ubiquinone) 1 alpha subcomplex subunit 11 [K03956]
NDUFB1 (104841868): NADH dehydrogenase (ubiquinone) 1 beta subcomplex subunit 1 [K03957]
NDUFB2 (104831035): NADH dehydrogenase (ubiquinone) 1 beta subcomplex subunit 2 [K03958]
NDUFB3 (104830041): NADH dehydrogenase (ubiquinone) 1 beta subcomplex subunit 3 [K03959]
NDUFB4 (104831715): NADH dehydrogenase (ubiquinone) 1 beta subcomplex subunit 4 [K03960]
NDUFB5 (104835204): NADH dehydrogenase (ubiquinone) 1 beta subcomplex subunit 5 [K03961]
NDUFB6 (104830380): NADH dehydrogenase (ubiquinone) 1 beta subcomplex subunit 6 [K03962]
NDUFB9 (104837665): NADH dehydrogenase (ubiquinone) 1 beta subcomplex subunit 9 [K03965]
NDUFB10 (104833643): NADH dehydrogenase (ubiquinone) 1 beta subcomplex subunit 10 [K03966]
NDUFC1 (104841753): NADH dehydrogenase (ubiquinone) 1 subunit C1 [K03967]
GPAA1 (104831306): GPI-anchor transamidase subunit GAA1 [K05289]
PIGK (104841096): GPI-anchor transamidase subunit K [K05290]
PIGS (104835583): GPI-anchor transamidase subunit S [K05291]
PIGT (104842036): GPI-anchor transamidase subunit T [K05292]
PIGU (104829958): GPI-anchor transamidase subunit U [K05293]
104838060: cytochrome c [K08738]
B4GALNT3 (104831025): beta-1,4-N-acetylgalactosaminyltransferase 3 [K09656; EC 2.4.1.244]
B4GALNT4 (104832094): beta-1,4-N-acetylgalactosaminyltransferase 4 [K09657; EC 2.4.1.244]
CHST8 (104842631): carbohydrate 4-sulfotransferase 8 [K09672; EC 2.8.2.-]
CHST9 (104836027): carbohydrate 4-sulfotransferase 9 [K09673; EC 2.8.2.-]
CHST10 (104836928): carbohydrate 3-sulfotransferase 10 [K09674; EC 2.8.2.-]
B3GAT2 (104830716): galactosylgalactosylxylosylprotein 3-beta-glucuronosyltransferase 2 [K10157; EC 2.4.1.135]
NDUFA12 (104828287): NADH dehydrogenase (ubiquinone) 1 alpha subcomplex subunit 12 [K11352]
NDUFA13 (104829194): NADH dehydrogenase (ubiquinone) 1 alpha subcomplex subunit 13 [K11353]
PDHX (104843221): dihydrolipoamide dehydrogenase-binding protein of pyruvate dehydrogenase complex [K13997]
PFKFB1 (104834322): 6-phosphofructo-2-kinase / fructose-2,6-biphosphatase 1 [K19028; EC 2.7.1.105, 3.1.3.46]
PFKFB2 (104839015): 6-phosphofructo-2-kinase / fructose-2,6-biphosphatase 2 [K19029; EC 2.7.1.105, 3.1.3.46]
104828116: 6-phosphofructo-2-kinase / fructose-2,6-biphosphatase 4 [K19030; EC 2.7.1.105, 3.1.3.46]

The pathway described above: Metabolic pathways - Haliaeetus leucocephalus (bald eagle)
KEGG pathway hle01100

## Modules complete in this genome
Steroid hormone biosynthesis, cholesterol => pregnenolone => progesterone (M00107)
C19/C18-Steroid hormone biosynthesis, pregnenolone => androstenedione => estrone (M00110)
Serine biosynthesis, glycerate-3P => serine (M00020)
GABA (gamma-Aminobutyrate) shunt (M00027)
Thyroid hormone biosynthesis, tyrosine => triiodothyronine/thyroxine (M00043)
C10-C20 isoprenoid biosynthesis, non-plant eukaryotes (M00367)
Urea cycle (M00029)
Methionine degradation (M00035)
Ubiquinone biosynthesis, eukaryotes, 4-hydroxybenzoate + polyprenyl-PP => ubiquinone (M00128)
Ascorbate biosynthesis, animals, glucose-1P => ascorbate (M00129)
Pyrimidine degradation, uracil => beta-alanine, thymine => 3-aminoisobutanoate (M00046)
Adenine ribonucleotide biosynthesis, IMP => ADP,ATP (M00049)
Guanine ribonucleotide biosynthesis, IMP => GDP,GTP (M00050)
Pyrimidine ribonucleotide biosynthesis, UMP => UDP/UTP,CDP/CTP (M00052)
Inositol phosphate metabolism, PI=> PIP2 => Ins(1,4,5)P3 => Ins(1,3,4,5)P4 (M00130)
Inositol phosphate metabolism, Ins(1,3,4,5)P4 => Ins(1,3,4)P3 => myo-inositol (M00131)
Inositol phosphate metabolism, Ins(1,3,4)P3 => phytate (M00132)
Polyamine biosynthesis, arginine => ornithine => putrescine (M00134)
Deoxyribonucleotide biosynthesis, ADP/GDP/CDP/UDP => dATP/dGTP/dCTP/dUTP (M00053)
beta-Oxidation, acyl-CoA synthesis (M00086)
GABA biosynthesis, eukaryotes, putrescine => GABA (M00135)
Lactosylceramide biosynthesis (M00066)
C1-unit interconversion, eukaryotes (M00141)
Glycosaminoglycan biosynthesis, chondroitin sulfate backbone (M00058)
Glycosaminoglycan biosynthesis, heparan sulfate backbone (M00059)
Cysteine biosynthesis, homocysteine + serine => cysteine (M00338)
Melatonin biosynthesis, animals, tryptophan => serotonin => melatonin (M00037)
Tryptophan metabolism, tryptophan => kynurenine => 2-aminomuconate (M00038)
Catecholamine biosynthesis, tyrosine => dopamine => noradrenaline => adrenaline (M00042)
Tyrosine degradation, tyrosine => homogentisate (M00044)
Histidine degradation, histidine => N-formiminoglutamate => glutamate (M00045)
Creatine pathway (M00047)
NADH dehydrogenase (ubiquinone) Fe-S protein/flavoprotein complex, mitochondria (M00143)
Citrate cycle, first carbon oxidation, oxaloacetate => 2-oxoglutarate (M00010)
Glycolysis, core module involving three-carbon compounds (M00002)
Gluconeogenesis, oxaloacetate => fructose-6P (M00003)
PRPP biosynthesis, ribose-5P => PRPP (M00005)
Pentose phosphate pathway, oxidative phase, glucose-6P => ribulose-5P (M00006)
Glycolysis (Embden-Meyerhof pathway), glucose => pyruvate (M00001)
Fatty acid elongation in endoplasmic reticulum (M00415)
Cholecalciferol biosynthesis (M00103)
Glucuronate pathway (uronate pathway) (M00014)
Proline biosynthesis, glutamate => proline (M00015)
Acylglycerol degradation (M00098)
Sphingosine biosynthesis (M00099)
Sphingosine degradation (M00100)
Cholesterol biosynthesis, FPP => cholesterol (M00101)
Propanoyl-CoA metabolism, propanoyl-CoA => succinyl-CoA (M00741)
UDP-Glc biosynthesis, Glc => UDP-Glc (M00549)
Betaine biosynthesis, choline => betaine (M00555)
Galactose degradation, Leloir pathway, galactose => alpha-D-glucose-1P (M00632)
UDP-Gal biosynthesis, Gal => UDP-Gal (M00554)
Sulfoglycolipids biosynthesis, ceramide/1-alkyl-2-acylglycerol => sulfatide/seminolipid (M00067)
Glycosphingolipid biosynthesis, globo-series, LacCer => Gb4Cer (M00068)
Glycosphingolipid biosynthesis, ganglio series, LacCer => GT3 (M00069)
Glycosphingolipid biosynthesis, lacto-series, LacCer => Lc4Cer (M00070)
Glycosphingolipid biosynthesis, neolacto-series, LacCer => nLc4Cer (M00071)
N-glycosylation by oligosaccharyltransferase (M00072)
N-glycan precursor trimming (M00073)
N-glycan biosynthesis, complex type (M00075)
Dermatan sulfate degradation (M00076)
Chondroitin sulfate degradation (M00077)
Heparan sulfate degradation (M00078)
Keratan sulfate degradation (M00079)
Fatty acid biosynthesis, initiation (M00082)
Fatty acid biosynthesis, elongation (M00083)
Fatty acid elongation in mitochondria (M00085)
beta-Oxidation (M00087)
Triacylglycerol biosynthesis (M00089)
Phosphatidylcholine (PC) biosynthesis, choline => PC (M00090)
Phosphatidylcholine (PC) biosynthesis, PE => PC (M00091)
Phosphatidylethanolamine (PE) biosynthesis, ethanolamine => PE (M00092)
Ceramide biosynthesis (M00094)
beta-Oxidation, peroxisome, VLCFA (M00861)
Heme biosynthesis, animals and fungi, glycine => heme (M00868)
Tetrahydrobiopterin biosynthesis, GTP => BH4 (M00842)
Arginine biosynthesis, ornithine => arginine (M00844)
Glycogen degradation, glycogen => glucose-6P (M00855)
Glycogen biosynthesis, glucose-1P => glycogen/starch (M00854)
Molybdenum cofactor biosynthesis, GTP => molybdenum cofactor (M00880)
UDP-GlcNAc biosynthesis, eukaryotes, Fru-6P => UDP-GlcNAc (M00892)
beta-Oxidation, peroxisome, tri/dihydroxycholestanoyl-CoA => choloyl/chenodeoxycholoyl-CoA (M00862)
Pyrimidine deoxyribonucleotide biosynthesis, UDP => dTTP (M00938)
Proline degradation, proline => glutamate (M00970)
Proline metabolism (M00972)
Guanine ribonucleotide degradation, GMP => Urate (M00959)
CMP-Neu5Ac/Neu5Gc biosynthesis, animals, UDP-GlcNAc => CMP-Neu5Ac => CMP-Neu5Gc (M00955)
Betaine metabolism, animals, betaine => glycine (M00974)
Adenine ribonucleotide degradation, AMP => Urate (M00958)
GDP-L-Fuc biosynthesis, GDP-Man => GDP-L-Fuc (M01016)
GPI-anchor remodeling (M00983)
UDP-GlcNAc biosynthesis, GlcNAc => UDP-GlcNAc (M01003)
GDP-Man biosynthesis, Man => GDP-Man (M01015)
GDP-L-Fuc biosynthesis, L-Fuc => GDP-L-Fuc (M01001)
GDP-Man biosynthesis, Fru-6P => GDP-Man (M01000)
C19-Steroid hormone biosynthesis, pregnenolone => testosterone => dihydrotestosterone (M00976)

## Related pathways
Glycolysis / Gluconeogenesis; Citrate cycle (TCA cycle); Pentose phosphate pathway; Pentose and glucuronate interconversions; Fructose and mannose metabolism; Galactose metabolism; Ascorbate and aldarate metabolism; Fatty acid biosynthesis; Fatty acid elongation; Fatty acid degradation; Steroid biosynthesis; Primary bile acid biosynthesis; Ubiquinone and other terpenoid-quinone biosynthesis; Steroid hormone biosynthesis; Oxidative phosphorylation; Arginine biosynthesis; Purine metabolism; Caffeine metabolism; Pyrimidine metabolism; Alanine, aspartate and glutamate metabolism; Glycine, serine and threonine metabolism; Cysteine and methionine metabolism; Valine, leucine and isoleucine degradation; Valine, leucine and isoleucine biosynthesis; Lysine degradation; Arginine and proline metabolism; Histidine metabolism; Tyrosine metabolism; Phenylalanine metabolism; Tryptophan metabolism; Phenylalanine, tyrosine and tryptophan biosynthesis; beta-Alanine metabolism; Taurine and hypotaurine metabolism; Phosphonate and phosphinate metabolism; Selenocompound metabolism; D-Amino acid metabolism; Glutathione metabolism; Starch and sucrose metabolism; N-Glycan biosynthesis; Other glycan degradation; Mucin type O-glycan biosynthesis; Various types of N-glycan biosynthesis; Other types of O-glycan biosynthesis; Mannose type O-glycan biosynthesis; Amino sugar and nucleotide sugar metabolism; Glycosaminoglycan degradation; Glycosaminoglycan biosynthesis - chondroitin sulfate / dermatan sulfate; Glycosaminoglycan biosynthesis - keratan sulfate; Glycosaminoglycan biosynthesis - heparan sulfate / heparin; Glycerolipid metabolism; Inositol phosphate metabolism; Glycosylphosphatidylinositol (GPI)-anchor biosynthesis; Glycerophospholipid metabolism; Ether lipid metabolism; Arachidonic acid metabolism; Linoleic acid metabolism; alpha-Linolenic acid metabolism; Sphingolipid metabolism; Glycosphingolipid biosynthesis - lacto and neolacto series; Glycosphingolipid biosynthesis - globo and isoglobo series; Glycosphingolipid biosynthesis - ganglio series; Pyruvate metabolism; Glyoxylate and dicarboxylate metabolism; Propanoate metabolism; Butanoate metabolism; One carbon pool by folate; Thiamine metabolism; Riboflavin metabolism; Vitamin B6 metabolism; Nicotinate and nicotinamide metabolism; Pantothenate and CoA biosynthesis; Biotin metabolism; Lipoic acid metabolism; Folate biosynthesis; Retinol metabolism; Porphyrin metabolism; Terpenoid backbone biosynthesis; Nitrogen metabolism; Sulfur metabolism; Metabolism of xenobiotics by cytochrome P450; Drug metabolism - cytochrome P450; Drug metabolism - other enzymes; Biosynthesis of unsaturated fatty acids
